Monoterpenoid biosynthesis in Chitinophaga pinensis (strain ATCC 43595 / DSM 2588 / NCIB 11800 / UQM 2034)
Subsystem of Path2Models BMID000000140524, a genome-scale metabolic model of Chitinophaga pinensis (strain ATCC 43595 / DSM 2588 / NCIB 11800 / UQM 2034). It holds 2 reactions.
The model assigns no subsystems; reactions are grouped by the KEGG pathway of their KEGG reaction, so a group may be only a fragment of its pathway. Arrows are two-way because the pipeline did not curate directions.

- Geranyl diphosphate + H2O ⇌ diphosphate(3-) + (S)-linalool in the intracellular. geranyl-diphosphate diphosphate-lyase [(3S)-linalool-forming] (EC 4.2.3.-, 4.2.3.25), no gene assigned.
- Geranyl diphosphate + H2O ⇌ diphosphate(3-) + (R)-linalool in the intracellular. geranyl-diphosphate diphosphate-lyase [(3R)-linalool-forming] (EC 4.2.3.26), no gene assigned.